Organism: Rattus norvegicus
Category: Metabolic

Description
A triglyceride (TG, triacylglycerol, TAG, or triacylglyceride) is an ester derived from glycerol and three fatty acids. Triglycerides are the main constituents of body fat in humans and other animals, as well as vegetable fat. They are also present in the blood to enable the bidirectional transference of adipose fat and blood glucose from the liver, and are a major component of human skin oils (Wikipedia). De novo biosynthesis of triglycerides is also known as the phosphatidic acid pathway, and it is mainly associated with the liver and adipose tissue. All membrane-localized enzymes are coloured dark green in the image. First, dihydroxyacetone phosphate (or glycerone phosphate) from glycolysis is used by the cytosolic enzyme glycerol-3-phosphate dehydrogenase [NAD(+)] to synthesize sn-glycerol 3-phosphate. Second, the mitochondrial outer membrane enzyme glycerol-3-phosphate acyltransferase esterifies an acyl-group to the sn-1 position of sn-glycerol 3-phosphate to form 1-acyl-sn-glycerol 3-phosphate (lysophosphatidic acid or LPA). The next three steps are localized to the endoplasmic reticulum membrane. The enzyme 1-acyl-sn-glycerol-3-phosphate acyltransferase converts LPA into phosphatidic acid (1,2-diacyl-sn-glycerol 3-phosphate) by esterifying an acyl-group to the sn-2 position of the glycerol backbone. Next, magnesium-dependent phosphatidate phosphatase catalyzes the conversion of phosphatidic acid into diacylglycerol. Last, the enzyme diacylglycerol O-acyltransferase synthesizes triacylglycerol from diacylglycerol and a fatty acyl-CoA.

Proteins
Glycerol-3-phosphate dehydrogenase [NAD(+)] (Gpd1l, D3ZAP9); Glycerol-3-phosphate acyltransferase 2, mitochondrial (Gpat2, D3ZI76); 1-acylglycerol-3-phosphate O-acyltransferase 1; Lipin 2; Diacylglycerol O-acyltransferase 1 (Dgat1, Q9ERM3)

Metabolites
Coenzyme A; DG(16:0/18:2(9Z,12Z)/0:0); Dihydroxyacetone phosphate; Eicosapentaenoyl-CoA; Glycerol 3-phosphate; Hydrogen Ion; LPA(16:0/0:0); Linoleoyl-CoA; NAD; NADH; PA(16:0/18:2(9Z,12Z)); Palmityl-CoA; Phosphate; TG(16:0/18:2(9Z,12Z)/20:5(5Z,8Z,11Z,14Z,17Z)); Water

Reactions
1. NADH + Dihydroxyacetone phosphate + Hydrogen Ion => NAD + Glycerol 3-phosphate; catalyst: Glycerol-3-phosphate dehydrogenase [NAD(+)], cytoplasmic (Gpd1l)
2. Palmityl-CoA + Glycerol 3-phosphate => Coenzyme A + LPA(16:0/0:0); catalyst: Glycerol-3-phosphate acyltransferase 2, mitochondrial (Gpat2)
3. Transport: LPA(16:0/0:0) [Mitochondrial Outer Membrane] => LPA(16:0/0:0) [Endoplasmic Reticulum Membrane]
4. Linoleoyl-CoA + LPA(16:0/0:0) => Coenzyme A + PA(16:0/18:2(9Z,12Z)); catalyst: 1-acylglycerol-3-phosphate O-acyltransferase 1
5. Water + PA(16:0/18:2(9Z,12Z)) => DG(16:0/18:2(9Z,12Z)/0:0) + Phosphate; catalyst: Lipin 2
6. Eicosapentaenoyl-CoA + DG(16:0/18:2(9Z,12Z)/0:0) => Coenzyme A + TG(16:0/18:2(9Z,12Z)/20:5(5Z,8Z,11Z,14Z,17Z)); catalyst: Diacylglycerol O-acyltransferase (Dgat1)

Linked pathways
Glycolysis via Dihydroxyacetone phosphate

Pathway: De Novo Triacylglycerol Biosynthesis TG(16:0/18:2(9Z,12Z)/20:5(5Z,8Z,11Z,14Z,17Z)) (SMP0089265, PW090285)